AGORA2 Blautia hydrogenotrophica DSM 10507: Lipopolysaccharide biosynthesis
Organism: Blautia hydrogenotrophica DSM 10507
3 reactions and 3 genes.

- H2O + 3-Deoxy-D-manno-octulosonate 8-phosphate => 3-Deoxy-D-manno-2-octulosonate + phosphate in the cytosol. 3-deoxy-manno-octulosonate-8-phosphatase (EC 3.1.3.45), encoded by 476272.5.peg.1289.
- CTP + 3-Deoxy-D-manno-2-octulosonate => CMP-3-deoxy-D-manno-octulosonate + Diphosphate in the cytosol. 3-deoxy-manno-octulosonate cytidylyltransferase (EC 2.7.7.38), encoded by 476272.5.peg.1287.
- dTDP-4-dehydro-6-deoxy-L-mannose(2-) + H+ + NADPH <=> dTDP-L-rhamnose + NADP+ in the cytosol. dTDP-4-dehydrorhamnose reductase, reversible (EC 1.1.1.133), encoded by 476272.5.peg.2291.